Transport in [Eubacterium] sp. CAG:161 (metagenomic species pangenome msp_0630)
Subsystem of Gut microbiome atlas model msp_0630, a genome-scale metabolic model of [Eubacterium] sp. CAG:161 (metagenomic species pangenome msp_0630). It holds 159 reactions.
The model file names no subsystems; reactions are grouped by the subsystem or pathway that their identifiers have in BiGG, VMH, KEGG or MetaCyc, so a group may be only a fragment of its pathway.

1. cytochrome-c oxidase (2 protons translocated) (rxn13688), EC 1.9.3.1
   0.5 O2 [cytosol] + 4 H+ [cytosol] + 2 Cytochrome c2+ [cytosol] → H2O [cytosol] + 2 Cytochrome c3+ [cytosol] + 2 H+ [extracellularC]

2. t_Cl
   Cl- [boundary] ⇌ Cl- [cytosol]

3. t_Sulfate
   Sulfate [boundary] ⇌ Sulfate [cytosol]

4. t_Cu2+
   Cu2+ [boundary] ⇌ Cu2+ [cytosol]

5. t_Mg
   Mg [boundary] ⇌ Mg [cytosol]

6. t_Ca2+
   Ca2+ [boundary] ⇌ Ca2+ [cytosol]

7. t_NH3
   NH3 [boundary] ⇌ NH3 [cytosol]

8. t_H2O
   H2O [boundary] ⇌ H2O [cytosol]

9. t_Biomass
   Biomass [boundary] ⇌ Biomass [cytosol]

10. t_Butyrate
   Butyrate [boundary] ⇌ Butyrate [cytosol]

11. t_D-Lactate
   D-Lactate [boundary] ⇌ D-Lactate [cytosol]

12. t_Ethanol
   Ethanol [boundary] ⇌ Ethanol [cytosol]

13. t_Formate
   Formate [boundary] ⇌ Formate [cytosol]

14. t_H2
   H2 [boundary] ⇌ H2 [cytosol]

15. t_L-Lactate
   L-Lactate [boundary] ⇌ L-Lactate [cytosol]

16. t_Nitrite
   Nitrite [boundary] ⇌ Nitrite [cytosol]

17. t_Phosphate
   Phosphate [boundary] ⇌ Phosphate [cytosol]

18. t_Propionate
   Propionate [boundary] ⇌ Propionate [cytosol]

19. t_O2
   O2 [boundary] ⇌ O2 [cytosol]

20. t_D-Glucose
   D-Glucose [boundary] ⇌ D-Glucose [cytosol]

21. t_CO2
   CO2 [boundary] ⇌ CO2 [cytosol]

22. t_Acetate
   Acetate [boundary] ⇌ Acetate [cytosol]

23. t_Succinate
   Succinate [boundary] ⇌ Succinate [cytosol]

24. t_(S,S)-2,3-Butanediol
   (S,S)-2,3-Butanediol [boundary] ⇌ (S,S)-2,3-Butanediol [cytosol]

25. t_H2S
   H2S [boundary] ⇌ H2S [cytosol]

26. t_Fe2
   Fe2+ [boundary] ⇌ Fe2+ [cytosol]

27. t_fe3
   fe3 [boundary] ⇌ fe3 [cytosol]

28. t_Acetaldehyde
   Acetaldehyde [boundary] ⇌ Acetaldehyde [cytosol]

29. t_Adenosine
   Adenosine [boundary] ⇌ Adenosine [cytosol]

30. t_AMP
   AMP [boundary] ⇌ AMP [cytosol]

31. t_Amylotriose
   Amylotriose [boundary] ⇌ Amylotriose [cytosol]

32. t_BIOT
   BIOT [boundary] ⇌ BIOT [cytosol]

33. t_Choline
   Choline [boundary] ⇌ Choline [cytosol]

34. t_Cytidine
   Cytidine [boundary] ⇌ Cytidine [cytosol]

35. t_Cytosine
   Cytosine [boundary] ⇌ Cytosine [cytosol]

36. t_DAlanine
   D-Alanine [boundary] ⇌ D-Alanine [cytosol]

37. t_Deoxyadenosine
   Deoxyadenosine [boundary] ⇌ Deoxyadenosine [cytosol]

38. t_Deoxycytidine
   Deoxycytidine [boundary] ⇌ Deoxycytidine [cytosol]

39. t_Deoxyguanosine
   Deoxyguanosine [boundary] ⇌ Deoxyguanosine [cytosol]

40. t_Deoxyinosine
   Deoxyinosine [boundary] ⇌ Deoxyinosine [cytosol]

41. t_Deoxyuridine
   Deoxyuridine [boundary] ⇌ Deoxyuridine [cytosol]

42. t_DRibose
   D-Ribose [boundary] ⇌ D-Ribose [cytosol]

43. t_GLUM
   GLUM [boundary] ⇌ GLUM [cytosol]

44. t_Glycerol
   Glycerol [boundary] ⇌ Glycerol [cytosol]

45. t_GSH
   GSH [boundary] ⇌ GSH [cytosol]

46. t_Guanine
   Guanine [boundary] ⇌ Guanine [cytosol]

47. t_H2S2O3
   H2S2O3 [boundary] ⇌ H2S2O3 [cytosol]

48. t_Heme
   Heme [boundary] ⇌ Heme [cytosol]

49. t_Homocysteine
   Homocysteine [boundary] ⇌ Homocysteine [cytosol]

50. t_HYXN
   HYXN [boundary] ⇌ HYXN [cytosol]

51. t_Inosine
   Inosine [boundary] ⇌ Inosine [cytosol]

52. t_LACT
   LACT [boundary] ⇌ LACT [cytosol]

53. t_LAlanine
   L-Alanine [boundary] ⇌ L-Alanine [cytosol]

54. t_LArabinose
   L-Arabinose [boundary] ⇌ L-Arabinose [cytosol]

55. t_LArginine
   L-Arginine [boundary] ⇌ L-Arginine [cytosol]

56. t_LAsparagine
   L-Asparagine [boundary] ⇌ L-Asparagine [cytosol]

57. t_LAspartate
   L-Aspartate [boundary] ⇌ L-Aspartate [cytosol]

58. t_LCysteine
   L-Cysteine [boundary] ⇌ L-Cysteine [cytosol]

59. t_LGlutamate
   L-Glutamate [boundary] ⇌ L-Glutamate [cytosol]

60. t_LGlutamine
   L-Glutamine [boundary] ⇌ L-Glutamine [cytosol]

61. t_LHistidine
   L-Histidine [boundary] ⇌ L-Histidine [cytosol]

62. t_LInositol
   L-Inositol [boundary] ⇌ L-Inositol [cytosol]

63. t_LIsoleucine
   L-Isoleucine [boundary] ⇌ L-Isoleucine [cytosol]

64. t_LLeucine
   L-Leucine [boundary] ⇌ L-Leucine [cytosol]

65. t_LLysine
   L-Lysine [boundary] ⇌ L-Lysine [cytosol]

66. t_LMethionine
   L-Methionine [boundary] ⇌ L-Methionine [cytosol]

67. t_LPhenylalanine
   L-Phenylalanine [boundary] ⇌ L-Phenylalanine [cytosol]

68. t_LThreonine
   L-Threonine [boundary] ⇌ L-Threonine [cytosol]

69. t_LTryptophan
   L-Tryptophan [boundary] ⇌ L-Tryptophan [cytosol]

70. t_LTyrosine
   L-Tyrosine [boundary] ⇌ L-Tyrosine [cytosol]

71. t_LValine
   L-Valine [boundary] ⇌ L-Valine [cytosol]

72. t_Maltose
   Maltose [boundary] ⇌ Maltose [cytosol]

73. t_Niacin
   Niacin [boundary] ⇌ Niacin [cytosol]

74. t_Ornithine
   Ornithine [boundary] ⇌ Ornithine [cytosol]

75. t_PPi
   PPi [boundary] ⇌ PPi [cytosol]

76. t_Pyridoxol
   Pyridoxol [boundary] ⇌ Pyridoxol [cytosol]

77. t_XAN
   XAN [boundary] ⇌ XAN [cytosol]

78. t_5Deoxyadenosine
   5'-Deoxyadenosine [boundary] ⇌ 5'-Deoxyadenosine [cytosol]

79. t_Acetoacetate
   Acetoacetate [boundary] ⇌ Acetoacetate [cytosol]

80. t_Calomide
   Calomide [boundary] ⇌ Calomide [cytosol]

81. t_Cbl
   Cbl [boundary] ⇌ Cbl [cytosol]

82. t_Citrate
   Citrate [boundary] ⇌ Citrate [cytosol]

83. t_CysGly
   Cys-Gly [boundary] ⇌ Cys-Gly [cytosol]

84. t_Dulcose
   Dulcose [boundary] ⇌ Dulcose [cytosol]

85. t_Glycine
   Glycine [boundary] ⇌ Glycine [cytosol]

86. t_Glycolaldehyde
   Glycolaldehyde [boundary] ⇌ Glycolaldehyde [cytosol]

87. t_LProline
   L-Proline [boundary] ⇌ L-Proline [cytosol]

88. t_Maltohexaose
   Maltohexaose [boundary] ⇌ Maltohexaose [cytosol]

89. t_Methanol
   Methanol [boundary] ⇌ Methanol [cytosol]

90. t_NAcetylDglucosamine
   N-Acetyl-D-glucosamine [boundary] ⇌ N-Acetyl-D-glucosamine [cytosol]

91. t_PM
   PM [boundary] ⇌ PM [cytosol]

92. t_Putrescine
   Putrescine [boundary] ⇌ Putrescine [cytosol]

93. t_Pyridoxal
   Pyridoxal [boundary] ⇌ Pyridoxal [cytosol]

94. t_Riboflavin
   Riboflavin [boundary] ⇌ Riboflavin [cytosol]

95. t_Sorbitol
   Sorbitol [boundary] ⇌ Sorbitol [cytosol]

96. t_Spermidine
   Spermidine [boundary] ⇌ Spermidine [cytosol]

97. t_Sucrose
   Sucrose [boundary] ⇌ Sucrose [cytosol]

98. t_Taurine
   Taurine [boundary] ⇌ Taurine [cytosol]

99. t_Thiamin
   Thiamin [boundary] ⇌ Thiamin [cytosol]

100. t_Thyminose
   Thyminose [boundary] ⇌ Thyminose [cytosol]

101. t_Uracil
   Uracil [boundary] ⇌ Uracil [cytosol]

102. t_Uridine
   Uridine [boundary] ⇌ Uridine [cytosol]

103. t_Mn2+
   Mn2+ [boundary] ⇌ Mn2+ [cytosol]

104. t_Fumarate
   Fumarate [boundary] ⇌ Fumarate [cytosol]

105. t_Oxidized glutathione
   Oxidized glutathione [boundary] ⇌ Oxidized glutathione [cytosol]

106. t_Adenine
   Adenine [boundary] ⇌ Adenine [cytosol]

107. t_Nicotinamide
   Nicotinamide [boundary] ⇌ Nicotinamide [cytosol]

108. t_4-Hydroxybenzoate
   4-Hydroxybenzoate [boundary] ⇌ 4-Hydroxybenzoate [cytosol]

109. t_Co2+
   Co2+ [boundary] ⇌ Co2+ [cytosol]

110. t_D-Glutamate
   D-Glutamate [boundary] ⇌ D-Glutamate [cytosol]

111. t_Nitrate
   Nitrate [boundary] ⇌ Nitrate [cytosol]

112. t_Chorismate
   Chorismate [boundary] ⇌ Chorismate [cytosol]

113. t_Folate
   Folate [boundary] ⇌ Folate [cytosol]

114. t_N-Acetyl-D-mannosamine
   N-Acetyl-D-mannosamine [boundary] ⇌ N-Acetyl-D-mannosamine [cytosol]

115. t_Siroheme
   Siroheme [boundary] ⇌ Siroheme [cytosol]

116. t_Selenate
   Selenate [boundary] ⇌ Selenate [cytosol]

117. t_Menaquinone 7
   Menaquinone 7 [boundary] ⇌ Menaquinone 7 [cytosol]

118. NADH dehydrogenase (menaquinone-7 & 4 protons) (rxn13727), EC 1.6.5.3
   NADH [cytosol] + 5 H+ [cytosol] + Menaquinone 7 [cytosol] → NAD [cytosol] + mql7 [cytosol] + 4 H+ [extracellularC]

119. NADH dehydrogenase (Menaquinone 7 & 2 protons) (rxn12665)
   NADH [cytosol] + 3 H+ [cytosol] + Menaquinone 7 [cytosol] → NAD [cytosol] + mql7 [cytosol] + 2 H+ [extracellularC]

120. t_2-Demethylmenaquinone 8
   2-Demethylmenaquinone 8 [boundary] ⇌ 2-Demethylmenaquinone 8 [cytosol]

121. NADH dehydrogenase (demethylmenaquinone-8 & 3 protons) (periplasm) (rxn08974), EC 1.6.5.3
   NADH [cytosol] + 2-Demethylmenaquinone 8 [cytosol] + H+ [extracellularC] → NAD [cytosol] + 2-Demethylmenaquinol 8 [cytosol]

122. NADH dehydrogenase (demethylmenaquinone-8 & 2.8 protons) (rxn10124), EC 1.6.5.3
   NADH [cytosol] + 3.8 H+ [cytosol] + 2-Demethylmenaquinone 8 [cytosol] → NAD [cytosol] + 2-Demethylmenaquinol 8 [cytosol] + 2.8 H+ [extracellularC]

123. t_Menaquinone 8
   Menaquinone 8 [boundary] ⇌ Menaquinone 8 [cytosol]

124. NADH dehydrogenase (menaquinone-8 & 3 protons) (periplasm) (rxn08973), EC 1.6.5.3
   NADH [cytosol] + 4 H+ [cytosol] + Menaquinone 8 [cytosol] → NAD [cytosol] + Menaquinol 8 [cytosol] + 3 H+ [extracellularC]

125. NADH dehydrogenase (menaquinone-8 & 2 protons) (rxn10123), EC 1.6.5.3
   NADH [cytosol] + 3 H+ [cytosol] + Menaquinone 8 [cytosol] → NAD [cytosol] + Menaquinol 8 [cytosol] + 2 H+ [extracellularC]

126. t_Ubiquinone-8
   Ubiquinone-8 [boundary] ⇌ Ubiquinone-8 [cytosol]

127. t_2-Oxobutyrate
   2-Oxobutyrate [boundary] ⇌ 2-Oxobutyrate [cytosol]

128. t_3MOP
   3MOP [boundary] ⇌ 3MOP [cytosol]

129. t_ABEE
   ABEE [boundary] ⇌ ABEE [cytosol]

130. t_Neu5Ac
   Neu5Ac [boundary] ⇌ Neu5Ac [cytosol]

131. t_Glycerol-3-phosphate
   Glycerol-3-phosphate [boundary] ⇌ Glycerol-3-phosphate [cytosol]

132. t_H+
   H+ [boundary] ⇌ H+ [cytosol]

133. t_indol
   indol [boundary] ⇌ indol [cytosol]

134. t_Nicotinamide ribonucleotide
   Nicotinamide ribonucleotide [boundary] ⇌ Nicotinamide ribonucleotide [cytosol]

135. t_PAN
   PAN [boundary] ⇌ PAN [cytosol]

136. t_Pyridoxal phosphate
   Pyridoxal phosphate [boundary] ⇌ Pyridoxal phosphate [cytosol]

137. t_Zn2+
   Zn2+ [boundary] ⇌ Zn2+ [cytosol]

138. t_1,2-Diacyl-sn-glycerol dioctadecanoyl
   1,2-Diacyl-sn-glycerol dioctadecanoyl [boundary] ⇌ 1,2-Diacyl-sn-glycerol dioctadecanoyl [cytosol]

139. t_meso-2,6-Diaminopimelate
   meso-2,6-Diaminopimelate [boundary] ⇌ meso-2,6-Diaminopimelate [cytosol]

140. t_L-Serine
   L-Serine [boundary] ⇌ L-Serine [cytosol]

141. t_D-Fructose
   D-Fructose [boundary] ⇌ D-Fructose [cytosol]

142. t_D-Mannose
   D-Mannose [boundary] ⇌ D-Mannose [cytosol]

143. t_beta D-Galactose
   beta D-Galactose [boundary] ⇌ beta D-Galactose [cytosol]

144. t_L-Fucose
   L-Fucose [boundary] ⇌ L-Fucose [cytosol]

145. t_Arabinan
   Arabinan [boundary] ⇌ Arabinan [cytosol]

146. t_Starch
   Starch [boundary] ⇌ Starch [cytosol]

147. t_octanoate
   octanoate [boundary] ⇌ octanoate [cytosol]

148. t_Melibiose
   Melibiose [boundary] ⇌ Melibiose [cytosol]

149. t_Amylose
   Amylose [boundary] ⇌ Amylose [cytosol]

150. t_Raffinose_Melitose
   Melitose [boundary] ⇌ Melitose [cytosol]

151. t_Isovaleric_acid
   Isovaleric acid [boundary] ⇌ Isovaleric acid [cytosol]

152. t_H2O2
   H2O2 [boundary] ⇌ H2O2 [cytosol]

153. t_Nitric_oxide
   NO [boundary] ⇌ NO [cytosol]

154. NADH dehydrogenase (ubiquinone-8 & 3 protons) (periplasm) (rxn08972), EC 1.6.5.3
   NADH [cytosol] + 4 H+ [cytosol] + Ubiquinone-8 [cytosol] → NAD [cytosol] + Ubiquinol-8 [cytosol] + 3 H+ [extracellularC]

155. NADH:ubiquinone oxidoreductase (rxn06111), EC 1.6.5.3, 1.6.99.3
   QH2 [cytosol] → Q [cytosol] + 2 H+ [extracellularC]

156. NADH dehydrogenase (ubiquinone-8 & 4 protons) (rxn13726), EC 1.6.5.3
   NADH [cytosol] + 5 H+ [cytosol] + Ubiquinone-8 [cytosol] → NAD [cytosol] + Ubiquinol-8 [cytosol] + 4 H+ [extracellularC]

157. NADH dehydrogenase (methylmenaquinone-7 & 4 protons) (rxn13729), EC 1.6.5.3
   NADH [cytosol] + 5 H+ [cytosol] + methylmenaquinone 7 [cytosol] → NAD [cytosol] + methymenaquinol 7 [cytosol] + 4 H+ [extracellularC]

158. NADH dehydrogenase (ubiquinone-8 & 3.5 protons) (rxn10122), EC 1.6.5.3
   NADH [cytosol] + 4.5 H+ [cytosol] + Ubiquinone-8 [cytosol] → NAD [cytosol] + Ubiquinol-8 [cytosol] + 3.5 H+ [extracellularC]

159. t_Sulfite
   Sulfite [boundary] ⇌ Sulfite [cytosol]